Secondary transporters in an organism or community that the file does not name
Subsystem of SRR9222120.asm1 (Gibbons-Lab/2021_microbiome_course_data), a genome-scale metabolic model of an organism or community that the file does not name. It holds 12 reactions and 14 genes.
The model file names no subsystems; reactions are grouped by the subsystem or pathway that their identifiers have in BiGG, VMH, KEGG or MetaCyc, so a group may be only a fragment of its pathway.

1. ABG4t2
   4-aminobenzoate-glutamate [extracellular space] + H+ [extracellular space] => 4-aminobenzoate-glutamate [cytosol] + H+ [cytosol]
   Genes: k141_25_90 or k141_3_248

2. CAt6
   Calcium [cytosol] + Sodium [extracellular space] <=> Calcium [extracellular space] + Sodium [cytosol]
   Genes: k141_73_14
   Rhea 29255, 29256; MetaNetX MNXR96460

3. CELBt2
   Cellobiose [extracellular space] + H+ [extracellular space] => Cellobiose [cytosol] + H+ [cytosol]
   Genes: k141_65_130

4. 2-dehydro-3-deoxy-D-gluconate transport via proton symport, reversible
   2-Dehydro-3-deoxy-D-gluconate [extracellular space] + H+ [extracellular space] => 2-Dehydro-3-deoxy-D-gluconate [cytosol] + H+ [cytosol]
   Genes: k141_136_17
   Rhea 29943, 29944; MetaNetX MNXR138207

5. GALt2_3
   Beta D-Galactose [extracellular space] + H+ [extracellular space] => Beta D-Galactose [cytosol] + H+ [cytosol]
   Genes: k141_65_130

6. GLCAt2
   Alpha D-glucose [extracellular space] + H+ [extracellular space] => Alpha D-glucose [cytosol] + H+ [cytosol]
   Genes: k141_65_130

7. MALt3r
   H+ [extracellular space] + L-Malate [cytosol] => H+ [cytosol] + L-Malate [extracellular space]
   Genes: k141_26_89 or k141_85_6

8. NAt6
   H+ [extracellular space] + Sodium [extracellular space] => H+ [cytosol] + Sodium [cytosol]
   Genes: k141_25_39 or k141_3_212

9. D sorbitol transport in via proton symport
   H+ [extracellular space] + D-Sorbitol [extracellular space] => H+ [cytosol] + D-Sorbitol [cytosol]
   Genes: k141_144_71 or k141_65_130
   MetaNetX MNXR104291

10. XANt3
   Uracil [extracellular space] + Xanthine [extracellular space] => Uracil [cytosol] + Xanthine [cytosol]
   Genes: k141_73_19

11. Major Facilitator(MFS) TCDB:2.A.18.6.3
   L-Aspartate [extracellular space] + Sodium [extracellular space] => L-Aspartate [cytosol] + Sodium [cytosol]
   Genes: k141_144_187 or k141_25_47
   MetaNetX MNXR96086

12. Major Facilitator(MFS) TCDB:2.A.1.14.6
   Sodium [extracellular space] + Phosphate [extracellular space] => Sodium [cytosol] + Phosphate [cytosol]
   Genes: k141_103_31
   MetaNetX MNXR102849